Fatty acid metabolism - Klebsiella ornithinolytica B6
KEGG pathway ror01212
Organism: Klebsiella ornithinolytica B6 (Prokaryotes > Bacteria > Enterobacteria > Klebsiella)
The steps and any description are KEGG's general ones. This genome's genes are matched to them by orthology.
Class: Pathway map

## Fatty acid biosynthesis, elongation (module M00083, complete in this genome)
1) Acetyl-[acyl-carrier protein] + Malonyl-[acyl-carrier protein] => Acetoacetyl-[acp]. Acetyl-[acyl-carrier protein] + Malonyl-[acyl-carrier protein] <=> Acetoacetyl-[acp] + CO2 + Acyl-carrier protein (R04355, EC 2.3.1.179, 2.3.1.41). Catalysed by 3-oxoacyl-[acyl-carrier-protein] synthase I: RORB6_00915, RORB6_20170; 3-oxoacyl-[acyl-carrier-protein] synthase II: RORB6_07760, RORB6_09195, RORB6_20155.
2) Acetoacetyl-[acp] => (3R)-3-Hydroxybutanoyl-[acyl-carrier protein]. (3R)-3-Hydroxybutanoyl-[acyl-carrier protein] + NADP+ <=> Acetoacetyl-[acp] + NADPH + H+ (R04533, EC 1.1.1.100). Catalysed by 3-oxoacyl-[acyl-carrier protein] reductase: RORB6_06635, fabG (RORB6_09205), RORB6_13920, fabG (RORB6_20160), RORB6_23100.
3) (3R)-3-Hydroxybutanoyl-[acyl-carrier protein] => But-2-enoyl-[acyl-carrier protein]. (3R)-3-Hydroxybutanoyl-[acyl-carrier protein] <=> But-2-enoyl-[acyl-carrier protein] + H2O (R04428, EC 4.2.1.59). Catalysed by 3-hydroxyacyl-[acyl-carrier protein] dehydratase / trans-2-decenoyl-[acyl-carrier protein] isomerase: RORB6_09910; 3-hydroxyacyl-[acyl-carrier-protein] dehydratase: fabZ (RORB6_14210).
4) But-2-enoyl-[acyl-carrier protein] => Butyryl-[acp]. Butyryl-[acp] + NAD+ <=> But-2-enoyl-[acyl-carrier protein] + NADH + H+ (R04429, EC 1.3.1.9). Catalysed by enoyl-[acyl-carrier protein] reductase I: RORB6_08220. Alternatively: Butyryl-[acp] + NADP+ <=> But-2-enoyl-[acyl-carrier protein] + NADPH + H+ (R04430, EC 1.3.1.10). Catalysed by enoyl-[acyl-carrier protein] reductase I: RORB6_08220.
5) Butyryl-[acp] + Malonyl-[acyl-carrier protein] => 3-Oxohexanoyl-[acp]. Butyryl-[acp] + Malonyl-[acyl-carrier protein] <=> 3-Oxohexanoyl-[acp] + CO2 + Acyl-carrier protein (R04952, EC 2.3.1.179, 2.3.1.41). Catalysed by 3-oxoacyl-[acyl-carrier-protein] synthase I: RORB6_00915, RORB6_20170; 3-oxoacyl-[acyl-carrier-protein] synthase II: RORB6_07760, RORB6_09195, RORB6_20155.
6) 3-Oxohexanoyl-[acp] => (3R)-3-Hydroxyhexanoyl-[acyl-carrier protein]. (3R)-3-Hydroxyhexanoyl-[acyl-carrier protein] + NADP+ <=> 3-Oxohexanoyl-[acp] + NADPH + H+ (R04953, EC 1.1.1.100). Catalysed by 3-oxoacyl-[acyl-carrier protein] reductase: RORB6_06635, fabG, RORB6_13920, RORB6_23100.
7) (3R)-3-Hydroxyhexanoyl-[acyl-carrier protein] => trans-Hex-2-enoyl-[acp]. (3R)-3-Hydroxyhexanoyl-[acyl-carrier protein] <=> trans-Hex-2-enoyl-[acp] + H2O (R04954, EC 4.2.1.59). Catalysed by 3-hydroxyacyl-[acyl-carrier protein] dehydratase / trans-2-decenoyl-[acyl-carrier protein] isomerase: RORB6_09910; 3-hydroxyacyl-[acyl-carrier-protein] dehydratase: fabZ.
8) trans-Hex-2-enoyl-[acp] => Hexanoyl-[acp]. Hexanoyl-[acp] + NAD+ <=> trans-Hex-2-enoyl-[acp] + NADH + H+ (R04955, EC 1.3.1.9). Catalysed by enoyl-[acyl-carrier protein] reductase I: RORB6_08220. Alternatively: Hexanoyl-[acp] + NADP+ <=> trans-Hex-2-enoyl-[acp] + NADPH + H+ (R04956, EC 1.3.1.10). Catalysed by enoyl-[acyl-carrier protein] reductase I: RORB6_08220.
9) Hexanoyl-[acp] + Malonyl-[acyl-carrier protein] => 3-Oxooctanoyl-[acp]. Hexanoyl-[acp] + Malonyl-[acyl-carrier protein] <=> 3-Oxooctanoyl-[acp] + CO2 + Acyl-carrier protein (R04957, EC 2.3.1.179, 2.3.1.41). Catalysed by 3-oxoacyl-[acyl-carrier-protein] synthase I: RORB6_00915, RORB6_20170; 3-oxoacyl-[acyl-carrier-protein] synthase II: RORB6_07760, RORB6_09195, RORB6_20155.
10) 3-Oxooctanoyl-[acp] => (3R)-3-Hydroxyoctanoyl-[acyl-carrier protein]. (3R)-3-Hydroxyoctanoyl-[acyl-carrier protein] + NADP+ <=> 3-Oxooctanoyl-[acp] + NADPH + H+ (R04536, EC 1.1.1.100). Catalysed by 3-oxoacyl-[acyl-carrier protein] reductase: RORB6_06635, fabG, RORB6_13920, RORB6_23100.
11) (3R)-3-Hydroxyoctanoyl-[acyl-carrier protein] => trans-Oct-2-enoyl-[acp]. (3R)-3-Hydroxyoctanoyl-[acyl-carrier protein] <=> trans-Oct-2-enoyl-[acp] + H2O (R04537, EC 4.2.1.59). Catalysed by 3-hydroxyacyl-[acyl-carrier protein] dehydratase / trans-2-decenoyl-[acyl-carrier protein] isomerase: RORB6_09910; 3-hydroxyacyl-[acyl-carrier-protein] dehydratase: fabZ.
12) trans-Oct-2-enoyl-[acp] => Octanoyl-[acp]. Octanoyl-[acp] + NAD+ <=> trans-Oct-2-enoyl-[acp] + NADH + H+ (R04958, EC 1.3.1.9). Catalysed by enoyl-[acyl-carrier protein] reductase I: RORB6_08220. Alternatively: Octanoyl-[acp] + NADP+ <=> trans-Oct-2-enoyl-[acp] + NADPH + H+ (R04959, EC 1.3.1.10). Catalysed by enoyl-[acyl-carrier protein] reductase I: RORB6_08220.
13) Octanoyl-[acp] + Malonyl-[acyl-carrier protein] => 3-Oxodecanoyl-[acp]. Octanoyl-[acp] + Malonyl-[acyl-carrier protein] <=> 3-Oxodecanoyl-[acp] + CO2 + Acyl-carrier protein (R04960, EC 2.3.1.179, 2.3.1.41). Catalysed by 3-oxoacyl-[acyl-carrier-protein] synthase I: RORB6_00915, RORB6_20170; 3-oxoacyl-[acyl-carrier-protein] synthase II: RORB6_07760, RORB6_09195, RORB6_20155.
14) 3-Oxodecanoyl-[acp] => (3R)-3-Hydroxydecanoyl-[acyl-carrier protein]. (3R)-3-Hydroxydecanoyl-[acyl-carrier protein] + NADP+ <=> 3-Oxodecanoyl-[acp] + NADPH (R04534, EC 1.1.1.100). Catalysed by 3-oxoacyl-[acyl-carrier protein] reductase: RORB6_06635, fabG, RORB6_13920, RORB6_23100.
15) (3R)-3-Hydroxydecanoyl-[acyl-carrier protein] => trans-Dec-2-enoyl-[acp]. (3R)-3-Hydroxydecanoyl-[acyl-carrier protein] <=> trans-Dec-2-enoyl-[acp] + H2O (R04535, EC 4.2.1.59). Catalysed by 3-hydroxyacyl-[acyl-carrier protein] dehydratase / trans-2-decenoyl-[acyl-carrier protein] isomerase: RORB6_09910; 3-hydroxyacyl-[acyl-carrier-protein] dehydratase: fabZ.
16) trans-Dec-2-enoyl-[acp] => Decanoyl-[acp]. Decanoyl-[acp] + NAD+ <=> trans-Dec-2-enoyl-[acp] + NADH + H+ (R04961, EC 1.3.1.9). Catalysed by enoyl-[acyl-carrier protein] reductase I: RORB6_08220. Alternatively: Decanoyl-[acp] + NADP+ <=> trans-Dec-2-enoyl-[acp] + NADPH + H+ (R04962, EC 1.3.1.10). Catalysed by enoyl-[acyl-carrier protein] reductase I: RORB6_08220.
17) Decanoyl-[acp] + Malonyl-[acyl-carrier protein] => 3-Oxododecanoyl-[acp]. Decanoyl-[acp] + Malonyl-[acyl-carrier protein] <=> 3-Oxododecanoyl-[acp] + CO2 + Acyl-carrier protein (R04963, EC 2.3.1.179, 2.3.1.41). Catalysed by 3-oxoacyl-[acyl-carrier-protein] synthase I: RORB6_00915, RORB6_20170; 3-oxoacyl-[acyl-carrier-protein] synthase II: RORB6_07760, RORB6_09195, RORB6_20155.
18) 3-Oxododecanoyl-[acp] => (3R)-3-Hydroxydodecanoyl-[acyl-carrier protein]. (3R)-3-Hydroxydodecanoyl-[acyl-carrier protein] + NADP+ <=> 3-Oxododecanoyl-[acp] + NADPH + H+ (R04964, EC 1.1.1.100). Catalysed by 3-oxoacyl-[acyl-carrier protein] reductase: RORB6_06635, fabG, RORB6_13920, RORB6_23100.
19) (3R)-3-Hydroxydodecanoyl-[acyl-carrier protein] => trans-Dodec-2-enoyl-[acp]. (3R)-3-Hydroxydodecanoyl-[acyl-carrier protein] <=> trans-Dodec-2-enoyl-[acp] + H2O (R04965, EC 4.2.1.59). Catalysed by 3-hydroxyacyl-[acyl-carrier protein] dehydratase / trans-2-decenoyl-[acyl-carrier protein] isomerase: RORB6_09910; 3-hydroxyacyl-[acyl-carrier-protein] dehydratase: fabZ.
20) trans-Dodec-2-enoyl-[acp] => Dodecanoyl-[acyl-carrier protein]. Dodecanoyl-[acyl-carrier protein] + NAD+ <=> trans-Dodec-2-enoyl-[acp] + NADH + H+ (R04724, EC 1.3.1.9). Catalysed by enoyl-[acyl-carrier protein] reductase I: RORB6_08220. Alternatively: Dodecanoyl-[acyl-carrier protein] + NADP+ <=> trans-Dodec-2-enoyl-[acp] + NADPH + H+ (R04725, EC 1.3.1.10). Catalysed by enoyl-[acyl-carrier protein] reductase I: RORB6_08220.
21) Dodecanoyl-[acyl-carrier protein] + Malonyl-[acyl-carrier protein] => 3-Oxotetradecanoyl-[acp]. Dodecanoyl-[acyl-carrier protein] + Malonyl-[acyl-carrier protein] <=> 3-Oxotetradecanoyl-[acp] + CO2 + Acyl-carrier protein (R04726, EC 2.3.1.179, 2.3.1.41). Catalysed by 3-oxoacyl-[acyl-carrier-protein] synthase I: RORB6_00915, RORB6_20170; 3-oxoacyl-[acyl-carrier-protein] synthase II: RORB6_07760, RORB6_09195, RORB6_20155.
22) 3-Oxotetradecanoyl-[acp] => (3R)-3-Hydroxytetradecanoyl-[acyl-carrier protein]. (3R)-3-Hydroxytetradecanoyl-[acyl-carrier protein] + NADP+ <=> 3-Oxotetradecanoyl-[acp] + NADPH + H+ (R04566, EC 1.1.1.100). Catalysed by 3-oxoacyl-[acyl-carrier protein] reductase: RORB6_06635, fabG, RORB6_13920, RORB6_23100.
23) (3R)-3-Hydroxytetradecanoyl-[acyl-carrier protein] => trans-Tetradec-2-enoyl-[acp]. (3R)-3-Hydroxytetradecanoyl-[acyl-carrier protein] <=> trans-Tetradec-2-enoyl-[acp] + H2O (R04568, EC 4.2.1.59). Catalysed by 3-hydroxyacyl-[acyl-carrier protein] dehydratase / trans-2-decenoyl-[acyl-carrier protein] isomerase: RORB6_09910; 3-hydroxyacyl-[acyl-carrier-protein] dehydratase: fabZ.
24) trans-Tetradec-2-enoyl-[acp] => Tetradecanoyl-[acp]. Tetradecanoyl-[acp] + NAD+ <=> trans-Tetradec-2-enoyl-[acp] + NADH + H+ (R04966, EC 1.3.1.9). Catalysed by enoyl-[acyl-carrier protein] reductase I: RORB6_08220. Alternatively: Tetradecanoyl-[acp] + NADP+ <=> trans-Tetradec-2-enoyl-[acp] + NADPH + H+ (R04967, EC 1.3.1.10). Catalysed by enoyl-[acyl-carrier protein] reductase I: RORB6_08220.
25) Tetradecanoyl-[acp] + Malonyl-[acyl-carrier protein] => 3-Oxohexadecanoyl-[acp]. Tetradecanoyl-[acp] + Malonyl-[acyl-carrier protein] <=> 3-Oxohexadecanoyl-[acp] + CO2 + Acyl-carrier protein (R04968, EC 2.3.1.179, 2.3.1.41). Catalysed by 3-oxoacyl-[acyl-carrier-protein] synthase I: RORB6_00915, RORB6_20170; 3-oxoacyl-[acyl-carrier-protein] synthase II: RORB6_07760, RORB6_09195, RORB6_20155.
26) 3-Oxohexadecanoyl-[acp] => (3R)-3-Hydroxypalmitoyl-[acyl-carrier protein]. (3R)-3-Hydroxypalmitoyl-[acyl-carrier protein] + NADP+ <=> 3-Oxohexadecanoyl-[acp] + NADPH + H+ (R04543, EC 1.1.1.100). Catalysed by 3-oxoacyl-[acyl-carrier protein] reductase: RORB6_06635, fabG, RORB6_13920, RORB6_23100.
27) (3R)-3-Hydroxypalmitoyl-[acyl-carrier protein] => trans-Hexadec-2-enoyl-[acp]. (3R)-3-Hydroxypalmitoyl-[acyl-carrier protein] <=> trans-Hexadec-2-enoyl-[acp] + H2O (R04544, EC 4.2.1.59). Catalysed by 3-hydroxyacyl-[acyl-carrier protein] dehydratase / trans-2-decenoyl-[acyl-carrier protein] isomerase: RORB6_09910; 3-hydroxyacyl-[acyl-carrier-protein] dehydratase: fabZ.
28) trans-Hexadec-2-enoyl-[acp] => Hexadecanoyl-[acp]. Hexadecanoyl-[acp] + NAD+ <=> trans-Hexadec-2-enoyl-[acp] + NADH + H+ (R04969, EC 1.3.1.9). Catalysed by enoyl-[acyl-carrier protein] reductase I: RORB6_08220. Alternatively: Hexadecanoyl-[acp] + NADP+ <=> trans-Hexadec-2-enoyl-[acp] + NADPH + H+ (R04970, EC 1.3.1.10). Catalysed by enoyl-[acyl-carrier protein] reductase I: RORB6_08220.

## beta-Oxidation (module M00087, complete in this genome)
1) Palmitoyl-CoA => trans-Hexadec-2-enoyl-CoA. Palmitoyl-CoA + FAD <=> trans-Hexadec-2-enoyl-CoA + FADH2 (R01279, EC 1.3.99.-). Catalysed by acyl-CoA dehydrogenase: fadE (RORB6_14025).
2) trans-Hexadec-2-enoyl-CoA <=> (S)-3-Hydroxyhexadecanoyl-CoA. (S)-3-Hydroxyhexadecanoyl-CoA <=> trans-Hexadec-2-enoyl-CoA + H2O (R04738, EC 4.2.1.17). Catalysed by enoyl-CoA hydratase: RORB6_07520; 3-hydroxyacyl-CoA dehydrogenase / enoyl-CoA hydratase / 3-hydroxybutyryl-CoA epimerase: fadJ (RORB6_00865); 3-hydroxyacyl-CoA dehydrogenase / enoyl-CoA hydratase / 3-hydroxybutyryl-CoA epimerase / enoyl-CoA isomerase: fadB (RORB6_17680).
3) (S)-3-Hydroxyhexadecanoyl-CoA <=> 3-Oxopalmitoyl-CoA. (S)-3-Hydroxyhexadecanoyl-CoA + NAD+ <=> 3-Oxopalmitoyl-CoA + NADH + H+ (R04737, EC 1.1.1.35). Catalysed by 3-hydroxyacyl-CoA dehydrogenase / enoyl-CoA hydratase / 3-hydroxybutyryl-CoA epimerase: fadJ; 3-hydroxyacyl-CoA dehydrogenase / enoyl-CoA hydratase / 3-hydroxybutyryl-CoA epimerase / enoyl-CoA isomerase: fadB.
4) 3-Oxopalmitoyl-CoA <=> Tetradecanoyl-CoA + Acetyl-CoA. Tetradecanoyl-CoA + Acetyl-CoA <=> CoA + 3-Oxopalmitoyl-CoA (R03991, EC 2.3.1.16). Catalysed by acetyl-CoA acyltransferase: fadI (RORB6_00860), fadA (RORB6_17685).
5) Tetradecanoyl-CoA => trans-Tetradec-2-enoyl-CoA. Tetradecanoyl-CoA + FAD <=> trans-Tetradec-2-enoyl-CoA + FADH2 (R03990, EC 1.3.99.-). Catalysed by acyl-CoA dehydrogenase: fadE.
6) trans-Tetradec-2-enoyl-CoA <=> (S)-3-Hydroxytetradecanoyl-CoA. (S)-3-Hydroxytetradecanoyl-CoA <=> trans-Tetradec-2-enoyl-CoA + H2O (R04740, EC 4.2.1.17). Catalysed by enoyl-CoA hydratase: RORB6_07520; 3-hydroxyacyl-CoA dehydrogenase / enoyl-CoA hydratase / 3-hydroxybutyryl-CoA epimerase: fadJ; 3-hydroxyacyl-CoA dehydrogenase / enoyl-CoA hydratase / 3-hydroxybutyryl-CoA epimerase / enoyl-CoA isomerase: fadB.
7) (S)-3-Hydroxytetradecanoyl-CoA <=> 3-Oxotetradecanoyl-CoA. (S)-3-Hydroxytetradecanoyl-CoA + NAD+ <=> 3-Oxotetradecanoyl-CoA + NADH (R04739, EC 1.1.1.35). Catalysed by 3-hydroxyacyl-CoA dehydrogenase / enoyl-CoA hydratase / 3-hydroxybutyryl-CoA epimerase: fadJ; 3-hydroxyacyl-CoA dehydrogenase / enoyl-CoA hydratase / 3-hydroxybutyryl-CoA epimerase / enoyl-CoA isomerase: fadB.
8) 3-Oxotetradecanoyl-CoA <=> Lauroyl-CoA + Acetyl-CoA. Lauroyl-CoA + Acetyl-CoA <=> CoA + 3-Oxotetradecanoyl-CoA (R03858, EC 2.3.1.16). Catalysed by acetyl-CoA acyltransferase: fadI, fadA.
9) Lauroyl-CoA => 2-trans-Dodecenoyl-CoA. Lauroyl-CoA + FAD <=> 2-trans-Dodecenoyl-CoA + FADH2 (R03857, EC 1.3.99.-). Catalysed by acyl-CoA dehydrogenase: fadE.
10) 2-trans-Dodecenoyl-CoA <=> (S)-3-Hydroxydodecanoyl-CoA. (S)-3-Hydroxydodecanoyl-CoA <=> 2-trans-Dodecenoyl-CoA + H2O (R04170, EC 4.2.1.17). Catalysed by enoyl-CoA hydratase: RORB6_07520; 3-hydroxyacyl-CoA dehydrogenase / enoyl-CoA hydratase / 3-hydroxybutyryl-CoA epimerase: fadJ; 3-hydroxyacyl-CoA dehydrogenase / enoyl-CoA hydratase / 3-hydroxybutyryl-CoA epimerase / enoyl-CoA isomerase: fadB.
11) (S)-3-Hydroxydodecanoyl-CoA <=> 3-Oxododecanoyl-CoA. (S)-3-Hydroxydodecanoyl-CoA + NAD+ <=> 3-Oxododecanoyl-CoA + NADH + H+ (R04741, EC 1.1.1.35). Catalysed by 3-hydroxyacyl-CoA dehydrogenase / enoyl-CoA hydratase / 3-hydroxybutyryl-CoA epimerase: fadJ; 3-hydroxyacyl-CoA dehydrogenase / enoyl-CoA hydratase / 3-hydroxybutyryl-CoA epimerase / enoyl-CoA isomerase: fadB.
12) 3-Oxododecanoyl-CoA <=> Decanoyl-CoA + Acetyl-CoA. Decanoyl-CoA + Acetyl-CoA <=> CoA + 3-Oxododecanoyl-CoA (R04742, EC 2.3.1.16). Catalysed by acetyl-CoA acyltransferase: fadI, fadA.
13) Decanoyl-CoA => trans-Dec-2-enoyl-CoA. Decanoyl-CoA + FAD <=> trans-Dec-2-enoyl-CoA + FADH2 (R04754, EC 1.3.99.-). Catalysed by acyl-CoA dehydrogenase: fadE.
14) trans-Dec-2-enoyl-CoA <=> (S)-Hydroxydecanoyl-CoA. (S)-Hydroxydecanoyl-CoA <=> trans-Dec-2-enoyl-CoA + H2O (R04744, EC 4.2.1.17). Catalysed by enoyl-CoA hydratase: RORB6_07520; 3-hydroxyacyl-CoA dehydrogenase / enoyl-CoA hydratase / 3-hydroxybutyryl-CoA epimerase: fadJ; 3-hydroxyacyl-CoA dehydrogenase / enoyl-CoA hydratase / 3-hydroxybutyryl-CoA epimerase / enoyl-CoA isomerase: fadB.
15) (S)-Hydroxydecanoyl-CoA <=> 3-Oxodecanoyl-CoA. Reaction R04743. No gene is listed for this step.
16) 3-Oxodecanoyl-CoA <=> Octanoyl-CoA + Acetyl-CoA. Octanoyl-CoA + Acetyl-CoA <=> CoA + 3-Oxodecanoyl-CoA (R03778, EC 2.3.1.16). Catalysed by acetyl-CoA acyltransferase: fadI, fadA.
17) Octanoyl-CoA => trans-Oct-2-enoyl-CoA. Octanoyl-CoA + FAD <=> trans-Oct-2-enoyl-CoA + FADH2 (R03777, EC 1.3.99.-). Catalysed by acyl-CoA dehydrogenase: fadE.
18) trans-Oct-2-enoyl-CoA <=> (S)-3-Hydroxyoctanoyl-CoA. (S)-3-Hydroxyoctanoyl-CoA <=> trans-Oct-2-enoyl-CoA + H2O (R04746, EC 4.2.1.17). Catalysed by enoyl-CoA hydratase: RORB6_07520; 3-hydroxyacyl-CoA dehydrogenase / enoyl-CoA hydratase / 3-hydroxybutyryl-CoA epimerase: fadJ; 3-hydroxyacyl-CoA dehydrogenase / enoyl-CoA hydratase / 3-hydroxybutyryl-CoA epimerase / enoyl-CoA isomerase: fadB.
19) (S)-3-Hydroxyoctanoyl-CoA <=> 3-Oxooctanoyl-CoA. (S)-3-Hydroxyoctanoyl-CoA + NAD+ <=> 3-Oxooctanoyl-CoA + NADH + H+ (R04745, EC 1.1.1.35). Catalysed by 3-hydroxyacyl-CoA dehydrogenase / enoyl-CoA hydratase / 3-hydroxybutyryl-CoA epimerase: fadJ; 3-hydroxyacyl-CoA dehydrogenase / enoyl-CoA hydratase / 3-hydroxybutyryl-CoA epimerase / enoyl-CoA isomerase: fadB.
20) 3-Oxooctanoyl-CoA <=> Hexanoyl-CoA + Acetyl-CoA. Hexanoyl-CoA + Acetyl-CoA <=> CoA + 3-Oxooctanoyl-CoA (R04747, EC 2.3.1.16). Catalysed by acetyl-CoA acyltransferase: fadI, fadA.
21) Hexanoyl-CoA => trans-Hex-2-enoyl-CoA. Hexanoyl-CoA + FAD <=> trans-Hex-2-enoyl-CoA + FADH2 (R04751, EC 1.3.99.-). Catalysed by acyl-CoA dehydrogenase: fadE.
22) trans-Hex-2-enoyl-CoA <=> (S)-Hydroxyhexanoyl-CoA. (S)-Hydroxyhexanoyl-CoA <=> trans-Hex-2-enoyl-CoA + H2O (R04749, EC 4.2.1.17). Catalysed by enoyl-CoA hydratase: RORB6_07520; 3-hydroxyacyl-CoA dehydrogenase / enoyl-CoA hydratase / 3-hydroxybutyryl-CoA epimerase: fadJ; 3-hydroxyacyl-CoA dehydrogenase / enoyl-CoA hydratase / 3-hydroxybutyryl-CoA epimerase / enoyl-CoA isomerase: fadB.
23) (S)-Hydroxyhexanoyl-CoA <=> 3-Oxohexanoyl-CoA. (S)-Hydroxyhexanoyl-CoA + NAD+ <=> 3-Oxohexanoyl-CoA + NADH + H+ (R04748, EC 1.1.1.35). Catalysed by 3-hydroxyacyl-CoA dehydrogenase / enoyl-CoA hydratase / 3-hydroxybutyryl-CoA epimerase: fadJ; 3-hydroxyacyl-CoA dehydrogenase / enoyl-CoA hydratase / 3-hydroxybutyryl-CoA epimerase / enoyl-CoA isomerase: fadB.
24) 3-Oxohexanoyl-CoA <=> Butanoyl-CoA + Acetyl-CoA. Acetyl-CoA + Butanoyl-CoA <=> CoA + 3-Oxohexanoyl-CoA (R01177, EC 2.3.1.16, 2.3.1.9). Catalysed by acetyl-CoA C-acetyltransferase: RORB6_04625, RORB6_23235; acetyl-CoA acyltransferase: fadI, fadA.
25) Butanoyl-CoA <=> Crotonoyl-CoA. Butanoyl-CoA + FAD <=> FADH2 + Crotonoyl-CoA (R01175, EC 1.3.99.-). Catalysed by acyl-CoA dehydrogenase: fadE.
26) Crotonoyl-CoA <=> (S)-3-Hydroxybutanoyl-CoA. (S)-3-Hydroxybutanoyl-CoA <=> Crotonoyl-CoA + H2O (R03026, EC 4.2.1.17). Catalysed by enoyl-CoA hydratase: RORB6_07520; 3-hydroxyacyl-CoA dehydrogenase / enoyl-CoA hydratase / 3-hydroxybutyryl-CoA epimerase: fadJ; 3-hydroxyacyl-CoA dehydrogenase / enoyl-CoA hydratase / 3-hydroxybutyryl-CoA epimerase / enoyl-CoA isomerase: fadB.
27) (S)-3-Hydroxybutanoyl-CoA <=> Acetoacetyl-CoA. (S)-3-Hydroxybutanoyl-CoA + NAD+ <=> Acetoacetyl-CoA + NADH + H+ (R01975, EC 1.1.1.35). Catalysed by 3-hydroxyacyl-CoA dehydrogenase / enoyl-CoA hydratase / 3-hydroxybutyryl-CoA epimerase: fadJ; 3-hydroxyacyl-CoA dehydrogenase / enoyl-CoA hydratase / 3-hydroxybutyryl-CoA epimerase / enoyl-CoA isomerase: fadB.
28) Acetoacetyl-CoA <=> Acetyl-CoA. 2 Acetyl-CoA <=> CoA + Acetoacetyl-CoA (R00238, EC 2.3.1.16, 2.3.1.9). Catalysed by acetyl-CoA C-acetyltransferase: RORB6_04625, RORB6_23235; acetyl-CoA acyltransferase: fadI, fadA.

## Fatty acid biosynthesis, initiation (module M00082, complete in this genome)
1) Acetyl-CoA => Malonyl-CoA. ATP + Acetyl-CoA + HCO3- <=> ADP + Orthophosphate + Malonyl-CoA (R00742, EC 6.4.1.2). Catalysed by acetyl-CoA carboxylase, biotin carboxylase subunit: RORB6_21090; acetyl-CoA carboxylase carboxyl transferase subunit alpha: RORB6_14185; acetyl-CoA carboxylase carboxyl transferase subunit beta: RORB6_00975; acetyl-CoA carboxylase biotin carboxyl carrier protein: RORB6_21095.
2) Malonyl-CoA => Malonyl-[acyl-carrier protein]. Malonyl-CoA + Acyl-carrier protein <=> CoA + Malonyl-[acyl-carrier protein] (R01626, EC 2.3.1.39). Catalysed by [acyl-carrier-protein] S-malonyltransferase: RORB6_09210.
3) From the substrate of step 1: Acetyl-CoA => Acetyl-[acyl-carrier protein]. Reaction R01624. No gene is listed for this step.
4) Acetyl-[acyl-carrier protein] + Malonyl-[acyl-carrier protein] => Acetoacetyl-[acp]. Reaction R04355 (RORB6_00915, RORB6_20170, RORB6_07760, RORB6_09195, RORB6_20155), as in step 1 of module M00083.
* Alternative to steps 3-4: Acetyl-CoA + Malonyl-[acyl-carrier protein] => Acetoacetyl-[acp]. Acetyl-CoA + Malonyl-[acyl-carrier protein] <=> Acetoacetyl-[acp] + CoA + CO2 (R10707, EC 2.3.1.180). Catalysed by 3-oxoacyl-[acyl-carrier-protein] synthase III: RORB6_09215.

## Further reactions
* Hexadecanoic acid => Palmitoyl-CoA. ATP + Hexadecanoic acid + CoA <=> AMP + Palmitoyl-CoA + Diphosphate (R01280, EC 6.2.1.3). Catalysed by long-chain-fatty-acid---CoA ligase: RORB6_03170.
* Hexadecanoyl-[acp] => 3-Oxostearoyl-[acp]. Hexadecanoyl-[acp] + Malonyl-[acyl-carrier protein] <=> 3-Oxostearoyl-[acp] + Acyl-carrier protein + CO2 (R07762, EC 2.3.1.179, 2.3.1.41). Catalysed by 3-oxoacyl-[acyl-carrier-protein] synthase I: RORB6_00915, RORB6_20170; 3-oxoacyl-[acyl-carrier-protein] synthase II: RORB6_07760, RORB6_09195, RORB6_20155.
* 3-Oxostearoyl-[acp] => (3R)-3-Hydroxyoctadecanoyl-[acyl-carrier protein]. 3-Oxostearoyl-[acp] + NADPH + H+ <=> (3R)-3-Hydroxyoctadecanoyl-[acyl-carrier protein] + NADP+ (R07763, EC 1.1.1.100). Catalysed by 3-oxoacyl-[acyl-carrier protein] reductase: RORB6_06635, fabG, RORB6_13920, RORB6_23100.
* (3R)-3-Hydroxyoctadecanoyl-[acyl-carrier protein] => (2E)-Octadecenoyl-[acp]. (3R)-3-Hydroxyoctadecanoyl-[acyl-carrier protein] <=> (2E)-Octadecenoyl-[acp] + H2O (R07764, EC 2.3.1.-, 4.2.1.-). Catalysed by 3-hydroxyacyl-[acyl-carrier-protein] dehydratase: fabZ.
* (2E)-Octadecenoyl-[acp] => Octadecanoyl-[acyl-carrier protein]. (2E)-Octadecenoyl-[acp] + NADH + H+ <=> Octadecanoyl-[acyl-carrier protein] + NAD+ (R07765, EC 1.3.1.9). Catalysed by enoyl-[acyl-carrier protein] reductase I: RORB6_08220.

## Modules complete in this genome
* beta-Oxidation, acyl-CoA synthesis (M00086)
* Fatty acid biosynthesis, initiation (M00082)
* Fatty acid biosynthesis, elongation (M00083)
* beta-Oxidation (M00087)

## Related pathways
* Citrate cycle (TCA cycle)
